One subsystem of Path2Models BMID000000141680, a genome-scale metabolic model of Magnetospirillum magneticum (strain AMB-1 / ATCC 700264): 20 reactions and 26 genes.
The model assigns no subsystems; reactions are grouped by the KEGG pathway of their KEGG reaction, so a group may be only a fragment of its pathway. Arrows are two-way because the pipeline did not curate directions.

- CoA + 3-oxohexanoyl-CoA <-> acetyl-CoA(4-) + butanoyl-CoA in the intracellular. butanoyl-CoA:acetyl-CoA C-butanoyltransferase (EC 2.3.1.155, 2.3.1.16, 2.3.1.9), encoded by amb0842 or amb2595 or amb3598. KEGG R01177.
- H(+) + NADH(2-) + 3-oxohexanoyl-CoA <-> (S)-3-hydroxyhexanoyl-CoA + NAD(+) in the intracellular. (S)-hydroxyhexanoyl-CoA:NAD+ oxidoreductase (EC 1.1.1.211, 1.1.1.35), encoded by amb2990. KEGG R04748.
- H2O + trans-hex-2-enoyl-CoA <-> (S)-3-hydroxyhexanoyl-CoA in the intracellular. (S)-Hydroxyhexanoyl-CoA hydro-lyase (EC 4.2.1.-, 4.2.1.17, 4.2.1.74), encoded by amb0634 or amb2561 or amb3583. KEGG R04749.
- H(+) + NADH(2-) + 3-oxooctanoyl-CoA <-> (S)-3-hydroxyoctanoyl-CoA + NAD(+) in the intracellular. (S)-hydroxyoctanoyl-CoA:NAD+ oxidoreductase (EC 1.1.1.211, 1.1.1.35), encoded by amb2990. KEGG R04745.
- H2O + trans-oct-2-enoyl-CoA <-> (S)-3-hydroxyoctanoyl-CoA in the intracellular. (S)-Hydroxyoctanoyl-CoA hydro-lyase (EC 4.2.1.17, 4.2.1.74), encoded by amb0634 or amb2561 or amb3583. KEGG R04746.
- H(+) + NADH(2-) + 3-oxodecanoyl-CoA <-> (S)-3-hydroxydecanoyl-CoA + NAD(+) in the intracellular. (S)-hydroxydecanoyl-CoA:NAD+ oxidoreductase (EC 1.1.1.211, 1.1.1.35), encoded by amb2990. KEGG R04743.
- H2O + trans-dec-2-enoyl-CoA <-> (S)-3-hydroxydecanoyl-CoA in the intracellular. (S)-Hydroxydecanoyl-CoA hydro-lyase (EC 4.2.1.17, 4.2.1.74), encoded by amb0634 or amb2561 or amb3583 or MetaCyc_GJNU_639_MONOMER or MetaCyc_GJNU_680_MONOMER or MetaCyc_GJNU_717_MONOMER or MetaCyc_GJNU_860_MONOMER or MetaCyc_GJNU_1331_MONOMER or MetaCyc_GJNU_2586_MONOMER or MetaCyc_GJNU_2591_MONOMER or MetaCyc_GJNU_2621_MONOMER or MetaCyc_GJNU_3626_MONOMER or MetaCyc_GJNU_4182_MONOMER or MetaCyc_GJNU_175_MONOMER or MetaCyc_GJNU_179_MONOMER or MetaCyc_GJNU_2619_MONOMER or MetaCyc_GJNU_2627_MONOMER. KEGG R04744.
- H(+) + NADH(2-) + 3-oxolauroyl-CoA <-> (S)-3-hydroxylauroyl-CoA + NAD(+) in the intracellular. (S)-3-hydroxydodecanoyl-CoA:NAD+ oxidoreductase (EC 1.1.1.211, 1.1.1.35), encoded by amb2990. KEGG R04741.
- H2O + trans-dodec-2-enoyl-CoA(4-) <-> (S)-3-hydroxylauroyl-CoA in the intracellular. (S)-3-Hydroxydodecanoyl-CoA hydro-lyase (EC 4.2.1.17, 4.2.1.74), encoded by amb0634 or amb2561 or amb3583. KEGG R04170.
- H(+) + NADH(2-) + 3-oxotetradecanoyl-CoA <-> (S)-3-hydroxytetradecanoyl-CoA + NAD(+) in the intracellular. (S)-3-Hydroxytetradecanoyl-CoA:NAD+ oxidoreductase (EC 1.1.1.211, 1.1.1.35), encoded by amb2990. KEGG R04739.
- H2O + trans-tetradec-2-enoyl-CoA <-> (S)-3-hydroxytetradecanoyl-CoA in the intracellular. (S)-3-Hydroxytetradecanoyl-CoA hydro-lyase (EC 4.2.1.17, 4.2.1.74), encoded by amb0634 or amb2561 or amb3583. KEGG R04740.
- H(+) + NADH(2-) + 3-oxopalmitoyl-CoA(4-) <-> NAD(+) + (S)-3-hydroxypalmitoyl-CoA in the intracellular. (S)-3-Hydroxyhexadecanoyl-CoA:NAD+ oxidoreductase (EC 1.1.1.211, 1.1.1.35), encoded by amb2990. KEGG R04737.
- H2O + (E)-hexadec-2-enoyl-CoA <-> (S)-3-hydroxypalmitoyl-CoA in the intracellular. (S)-3-Hydroxyhexadecanoyl-CoA hydro-lyase (EC 4.2.1.17, 4.2.1.74), encoded by amb0634 or amb2561 or amb3583. KEGG R04738.
- H(+) + (E)-hexadec-2-enoyl-CoA + NADPH <-> NADP(+) + palmitoyl-CoA in the intracellular. hexadecanoyl-CoA:NADP+ trans-2-oxidoreductase (EC 1.3.1.38, 1.3.1.8), encoded by amb2588. KEGG R01278.
- H(+) + NADPH + trans-tetradec-2-enoyl-CoA <-> myristoyl-CoA(4-) + NADP(+) in the intracellular. trans-Tetradec-2-enoyl-CoA reductase (EC 1.3.1.38, 1.3.1.8), encoded by amb2588. KEGG R03989.
- H(+) + NADPH + trans-dodec-2-enoyl-CoA(4-) <-> lauroyl-CoA(4-) + NADP(+) in the intracellular. trans-Dodec-2-enoyl-CoA reductase (EC 1.3.1.38, 1.3.1.8), encoded by amb2588. KEGG R03856.
- H(+) + trans-dec-2-enoyl-CoA + NADPH <-> decanoyl-CoA + NADP(+) in the intracellular. trans-Dec-2-enoyl-CoA reductase (EC 1.3.1.38, 1.3.1.8), encoded by amb2588. KEGG R04753.
- H(+) + NADPH + trans-oct-2-enoyl-CoA <-> octanoyl-CoA(4-) + NADP(+) in the intracellular. trans-Oct-2-enoyl-CoA reductase (EC 1.3.1.38, 1.3.1.8), encoded by amb2588. KEGG R03776.
- H(+) + NADPH + trans-hex-2-enoyl-CoA <-> NADP(+) + hexanoyl-CoA in the intracellular. trans-Hex-2-enoyl-CoA reductase (EC 1.3.1.38, 1.3.1.8), encoded by amb2588. KEGG R06985.
- H2O + palmitoyl-CoA <-> H(+) + palmitate + CoA in the intracellular. Palmitoyl-CoA hydrolase (EC 3.1.2.2, 3.1.2.22), encoded by amb3349 or amb4327 or amb3589 or MetaCyc_GJNU_3391_MONOMER. KEGG R01274.

Genes: amb0842, amb2595, amb3598, amb2990, amb0634, amb2561, amb3583, MetaCyc_GJNU_639_MONOMER, MetaCyc_GJNU_680_MONOMER, MetaCyc_GJNU_717_MONOMER, MetaCyc_GJNU_860_MONOMER, MetaCyc_GJNU_1331_MONOMER, MetaCyc_GJNU_2586_MONOMER, MetaCyc_GJNU_2591_MONOMER, MetaCyc_GJNU_2621_MONOMER, MetaCyc_GJNU_3626_MONOMER, MetaCyc_GJNU_4182_MONOMER, MetaCyc_GJNU_175_MONOMER, MetaCyc_GJNU_179_MONOMER, MetaCyc_GJNU_2619_MONOMER, MetaCyc_GJNU_2627_MONOMER, amb3349, amb4327, amb3589, MetaCyc_GJNU_3391_MONOMER, amb2588

Subsystem: Fatty acid elongation